MGYG000311145.gff (ParkinsonLab/ChickenGIT_modeling): adenosine nucleotides degradation II
Organism: an organism or community that the file does not name
11 reactions and 1 gene.

- Phosphate + Adenosine ⇌ Adenine + Ribose 1-phosphate in the cytosol. Adenosine:phosphate alpha-D-ribosyltransferase (EC 2.4.2.1), encoded by MGYG000311145_25_3943_4599.
- Phosphate + Deoxyadenosine ⇌ Adenine + deoxyribose-1-phosphate in the cytosol. Deoxyadenosine:orthophosphate ribosyltransferase (EC 2.4.2.1), encoded by MGYG000311145_25_3943_4599.
- Phosphate + Deoxyguanosine ⇌ Guanine + deoxyribose-1-phosphate in the cytosol. Deoxyguanosine:orthophosphate ribosyltransferase (EC 2.4.2.1), encoded by MGYG000311145_25_3943_4599.
- Phosphate + Guanosine ⇌ Ribose 1-phosphate + Guanine in the cytosol. guanosine:phosphate alpha-D-ribosyltransferase (EC 2.4.2.1), encoded by MGYG000311145_25_3943_4599.
- Phosphate + Inosine ⇌ Ribose 1-phosphate + HYXN in the cytosol. inosine:phosphate alpha-D-ribosyltransferase (EC 2.4.2.1), encoded by MGYG000311145_25_3943_4599.
- Phosphate + Deoxyinosine ⇌ HYXN + deoxyribose-1-phosphate in the cytosol. Deoxyinosine:orthophosphate ribosyltransferase (EC 2.4.2.1), encoded by MGYG000311145_25_3943_4599.
- Phosphate + Deoxyuridine ⇌ Uracil + deoxyribose-1-phosphate in the cytosol. deoxyuridine:orthophosphate 2-deoxy-D-ribosyltransferase (EC 2.4.2.1), encoded by MGYG000311145_25_3943_4599.
- Phosphate + Nebularine ⇌ Ribose 1-phosphate + Purine in the cytosol. purine-nucleoside:phosphate ribosyltransferase (EC 2.4.2.1), encoded by MGYG000311145_25_3943_4599.
- Phosphate + N-Ribosylnicotinamide → H+ + Ribose 1-phosphate + Nicotinamide in the cytosol. N-Ribosylnicotinamide:orthophosphate ribosyltransferase (EC 2.4.2.1), encoded by MGYG000311145_25_3943_4599.
- Phosphate + Nicotinate D-ribonucleoside → H+ + Ribose 1-phosphate + Niacin in the cytosol. Nicotinate D-ribonucleoside:orthophosphate ribosyltransferase (EC 2.4.2.1), encoded by MGYG000311145_25_3943_4599.
- Phosphate + Xanthosine → Ribose 1-phosphate + XAN in the cytosol. Xanthosine:orthophosphate ribosyltransferase (EC 2.4.2.1), encoded by MGYG000311145_25_3943_4599.